Glyoxylate and dicarboxylate metabolism in Methanocaldococcus fervens (strain DSM 4213 / JCM 157852 / AG86)
Subsystem of Path2Models BMID000000141546, a genome-scale metabolic model of Methanocaldococcus fervens (strain DSM 4213 / JCM 157852 / AG86). It holds 13 reactions and 14 genes.
The model assigns no subsystems; reactions are grouped by the KEGG pathway of their KEGG reaction, so a group may be only a fragment of its pathway. Arrows are two-way because the pipeline did not curate directions.

reaction | equation | compartment | EC | gene rule | PMID
MNXR341_i: Acetyl-CoA:acetyl-CoA C-acetyltransferase | CoA + acetoacetyl-CoA(4-) <=> 2 acetyl-CoA(4-) | intracellular | 2.3.1.16, 2.3.1.9 | MEFER_RS07505 | -
MNXR1298_i: acetyl-CoA:oxaloacetate C-acetyltransferase (thioester-hydrolysing) | H2O + acetyl-CoA(4-) + oxaloacetate <=> H(+) + CoA + citrate | intracellular | 2.3.3.1, 2.3.3.3, 4.1.3.7 | - | -
MNXR443_i: citrate hydro-lyase (cis-aconitate-forming) | H2O + cis-aconitate(3-) <=> citrate | intracellular | 4.2.1.3, 4.2.1.4 | - | -
MNXR32767_i: L-Glutamate:ammonia ligase (ADP-forming) | H(+) + L-glutamine zwitterion + ADP + phosphate <=> NH4(+) + ATP + L-glutamate | intracellular | 6.3.1.2 | glnA or MetaCyc_GHUI_175_MONOMER | -
MNXR35431_i: L-glutamate:ferredoxin oxidoreductase (transaminating) | 2 H(+) + 2 reduced ferredoxin + 2-oxoglutarate + L-glutamine zwitterion <=> 2 oxidized ferredoxin + 2 L-glutamate | intracellular | 1.4.7.1 | MetaCyc_GHUI_218_MONOMER | -
MNXR4384_i: Propanoyl-CoA:carbon-dioxide ligase (ADP-forming) | H(+) + (S)-methylmalonyl-CoA(5-) + ADP + phosphate <=> ATP + bicarbonate + propionyl-CoA(4-) | intracellular | 6.4.1.3 | MEFER_RS02900 | -
MNXR13127_i: D-Ribulose 1,5-bisphosphate oxygenase | 2 H(+) + 3-phospho-D-glycerate + 2-phosphonatoglycolate(3-) <=> D-ribulose 1,5-bisphosphate(4-) + dioxygen | intracellular | 4.1.1.-, 4.1.1.39 | rbcL | -
MNXR154_i: (3R)-3-Hydroxybutanoyl-CoA hydro-lyase | H2O + crotonoyl-CoA(4-) <=> (R)-3-hydroxybutanoyl-CoA(4-) | intracellular | 1.1.1.36, 4.2.1.55 | - | -
MNXR3464_i: (S)-malate:NAD+ oxidoreductase | H(+) + NADH(2-) + oxaloacetate <=> NAD(+) + (S)-malate | intracellular | 1.1.1.299, 1.1.1.37, 1.1.1.38 | mdhB or MetaCyc_GHUI_736_MONOMER | -
MNXR2200_i: Formate:NAD+ oxidoreductase | formate + NAD(+) <=> NADH(2-) + CO(2) | intracellular | 1.2.1.2 | MEFER_RS03285 or MEFER_RS03290 or MEFER_RS05110 or MetaCyc_GHUI_666_MONOMER | -
MNXR59452_i: Formate:ferricytochrome-b1 oxidoreductase | H(+) + CO(2) + ferrocytochrome b1 <=> formate + ferricytochrome b1 | intracellular | 1.2.2.1 | MetaCyc_GHUI_666_MONOMER | -
MNXR2619_i: 5,10-Methylenetetrahydrofolate:glycine hydroxymethyltransferase | (6R)-5,10-methylenetetrahydrofolate + H2O + glycine <=> L-serine + (6S)-5,6,7,8-tetrahydrofolate | intracellular | 2.1.2.1 | glyA or MetaCyc_GHUI_987_MONOMER | -
MNXR5465_i: L-Serine:glyoxylate aminotransferase | L-serine + glyoxylate <=> glycine + 3-hydroxypyruvate | intracellular | 2.6.1.45 | glyA | -

Genes: mdhB, MetaCyc_GHUI_736_MONOMER, MEFER_RS07505, glnA, MetaCyc_GHUI_175_MONOMER, glyA, MetaCyc_GHUI_987_MONOMER, MEFER_RS02900, MEFER_RS03285, MEFER_RS03290, MEFER_RS05110, MetaCyc_GHUI_666_MONOMER, rbcL, MetaCyc_GHUI_218_MONOMER